One subsystem of 262727.7 (emmamglass/PATHGENN), a genome-scale metabolic model of Haemophilus influenzae R2846: 3 reactions and 4 genes.
The model file names no subsystems; reactions are grouped by the subsystem or pathway that their identifiers have in BiGG, VMH, KEGG or MetaCyc, so a group may be only a fragment of its pathway.
Identifiers like lagg:B0E33_10030 are KEGG genes, often of other species, which seem to stand in for this genome's matching genes.

- Benzamide + H2O => Benzoate + NH3 in the cytosol. Acylamide aminohydrolase (EC 3.5.1.4), encoded by lagg:B0E33_10030.
- 4-Nitrophenyl phosphate + H2O <=> PNP + Phosphate in the cytosol. 4-Nitrophenylphosphatase (EC 3.1.3.1, 3.1.3.2, 3.1.3.41), encoded by hbo:Hbor_33150.
- Vanillin + H2O + NAD <=> Vanillate + NADH + 2 H+ in the cytosol. vanillin:NAD oxidoreductase (EC 1.2.1.67), encoded by phr:C6569_00880 or pstg:E8M01_18255.

Genes: lagg:B0E33_10030, hbo:Hbor_33150, phr:C6569_00880, pstg:E8M01_18255

Subsystem: Aminobenzoate degradation